Methane metabolism in Porphyromonas somerae (metagenomic species pangenome msp_1158)
Subsystem of Gut microbiome atlas model msp_1158, a genome-scale metabolic model of Porphyromonas somerae (metagenomic species pangenome msp_1158). It holds 4 reactions.
The model file names no subsystems; reactions are grouped by the subsystem or pathway that their identifiers have in BiGG, VMH, KEGG or MetaCyc, so a group may be only a fragment of its pathway.

- ATP + D-fructose-6-phosphate → ADP + D-fructose-1,6-bisphosphate in the cytosol. ATP:D-fructose-6-phosphate 1-phosphotransferase (EC 2.7.1.11), no gene assigned.
- D-fructose-1,6-bisphosphate ⇌ Glycerone-phosphate + Glyceraldehyde3-phosphate in the cytosol. D-Fructose-1,6-bisphosphate D-glyceraldehyde-3-phosphate-lyase (EC 4.1.2.13), no gene assigned.
- H2O + (2R)-Phosphosulfolactate → Phosphate + H+ + (2R)-3-Sulfolactate in the cytosol. (R)-2-phospho-3-sulfolactate phosphohydrolase (EC 3.1.3.71), no gene assigned.
- H2O + Formylmethanofuran ⇌ Formate + Methanofuran in the cytosol. rxn07849 (EC 1.2.99.5), no gene assigned.